Lysine biosynthesis in Levilactobacillus brevis AG48
Subsystem of Lactobacillus brevis AG48 (Tjmoutinho/Lactobacillus), a genome-scale metabolic model of Levilactobacillus brevis AG48. It holds 3 reactions.
The model file names no subsystems; reactions are grouped by the subsystem or pathway that their identifiers have in BiGG, VMH, KEGG or MetaCyc, so a group may be only a fragment of its pathway.

1. rxn03012 (rxn03012_c), EC 3.5.99.-
   L-2-Amino-6-oxopimelate => H2O + H+ + tetrahydrodipicolinate  (cytosol)

2. UDP-N-acetylmuramoyl-L-alanyl-D-glutamate:(L)-meso-2,6-diaminoheptanedioate gamma-ligase (ADP-forming) (rxn02011_c), EC 6.3.2.13
   ATP + meso-2,6-Diaminopimelate + UDP-N-acetylmuramoyl-L-alanyl-D-glutamate => ADP + Phosphate + H+ + UDP-N-acetylmuramoyl-L-alanyl-D-gamma-glutamyl-meso-2-6-diaminopimelate  (cytosol)

3. UDP-N-acetylmuramoyl-L-alanyl-D-glutamyl-meso-2,6-diaminoheptanedioate:D-alanyl-D-alanine ligase(ADP-forming) (rxn03164_c), EC 6.3.2.10, 6.3.2.15
   ATP + Ala-Ala + UDP-N-acetylmuramoyl-L-alanyl-D-gamma-glutamyl-meso-2-6-diaminopimelate => ADP + Phosphate + H+ + UDP-N-acetylmuramoyl-L-alanyl-D-glutamyl-6-carboxy-L-lysyl-D-alanyl- D-alanine  (cytosol)